De Novo Triacylglycerol Biosynthesis TG(i-22:0/8:0/20:0) (SMP0041936, PW042840)

Organism: Homo sapiens
Category: Metabolic

Steps:
1. NADH + Dihydroxyacetone phosphate + Hydrogen Ion => NAD + Glycerol 3-phosphate; enzyme: Glycerol-3-phosphate dehydrogenase [NAD(+)], cytoplasmic (GPD1)
2. Isodocosanoyl-CoA + Glycerol 3-phosphate => Coenzyme A + LPA(i-22:0/0:0); enzyme: Glycerol-3-phosphate acyltransferase 1, mitochondrial (GPAM)
3. LPA(i-22:0/0:0) + Octanoyl-CoA => Coenzyme A + PA(i-22:0/8:0); enzyme: 1-acyl-sn-glycerol-3-phosphate acyltransferase alpha (AGPAT1)
4. Water + PA(i-22:0/8:0) => DG(i-22:0/8:0/0:0) + Phosphate; enzyme: Phosphatidate phosphatase LPIN1 (LPIN1)
5. Eicosanoyl-CoA + DG(i-22:0/8:0/0:0) => Coenzyme A + TG(i-22:0/8:0/20:0); enzyme: Diacylglycerol O-acyltransferase 1 (DGAT1)

Linked pathways:
Glycolysis via Dihydroxyacetone phosphate

Proteins:
Glycerol-3-phosphate acyltransferase 1, mitochondrial (GPAM, Q9HCL2); Glycerol-3-phosphate dehydrogenase [NAD(+)], cytoplasmic (GPD1, P21695); 1-acyl-sn-glycerol-3-phosphate acyltransferase alpha (AGPAT1, Q99943); Diacylglycerol O-acyltransferase 1 (DGAT1, O75907); Phosphatidate phosphatase LPIN1 (LPIN1, Q14693)

Metabolites:
Coenzyme A; DG(i-22:0/8:0/0:0); Dihydroxyacetone phosphate; Eicosanoyl-CoA; Glycerol 3-phosphate; Hydrogen Ion; Isodocosanoyl-CoA; LPA(i-22:0/0:0); NAD; NADH; Octanoyl-CoA; PA(i-22:0/8:0); Phosphate; TG(i-22:0/8:0/20:0); Water

Summary:
A triglyceride (TG, triacylglycerol, TAG, or triacylglyceride) is an ester derived from glycerol and three fatty acids. Triglycerides are the main constituents of body fat in humans and other animals, as well as vegetable fat. They are also present in the blood to enable the bidirectional transference of adipose fat and blood glucose from the liver, and are a major component of human skin oils. (Wikipedia) De novo biosynthesis of triglycerides is also known as the phosphatidic acid pathway, and it is mainly associated with the liver and adipose tissue. All membrane-localized enzymes are coloured dark green in the image. First, dihydroxyacetone phosphate (or glycerone phosphate) from glycolysis is used by the cytosolic enzyme glycerol-3-phosphate dehydrogenase [NAD(+)] to synthesize sn-glycerol 3-phosphate. Second, the mitochondrial outer membrane enzyme glycerol-3-phosphate acyltransferase esterifies an acyl-group to the sn-1 position of sn-glycerol 3-phosphate to form 1-acyl-sn-glycerol 3-phosphate (lysophosphatidic acid or LPA). The next three steps are localized to the endoplasmic reticulum membrane. The enzyme 1-acyl-sn-glycerol-3-phosphate acyltransferase converts LPA into phosphatidic acid (1,2-diacyl-sn-glycerol 3-phosphate) by esterifying an acyl-group to the sn-2 position of the glycerol backbone. Next, magnesium-dependent phosphatidate phosphatase catalyzes the conversion of phosphatidic acid into diacylglycerol. Last, the enzyme diacylglycerol O-acyltransferase synthesizes triacylglycerol from diacylglycerol and a fatty acyl-CoA.

References:
PMID 18238778, PMID 21873652, PMID 16214399, PMID 8944226, PMID 24549054, PMID 7772607, PMID 14702039, PMID 17974005